Cardiolipin Biosynthesis CL(14:0/14:0/i-16:0/i-16:0) (SMP0199253)

Organism: Homo sapiens
Category: Metabolite Pathway / Metabolic

Description
Cardiolipin (CL) is an important component of the inner mitochondrial membrane where it constitutes about 20% of the total lipid composition. It is essential for the optimal function of numerous enzymes that are involved in mitochondrial energy metabolism (Wikipedia). Cardiolipin biosynthesis occurs mainly in the mitochondria, but there also exists an alternative synthesis route for CDP-diacylglycerol that takes place in the endoplasmic reticulum. This second route may supplement this pathway. All membrane-localized enzymes are coloured dark green in the image. First, dihydroxyacetone phosphate (or glycerone phosphate) from glycolysis is used by the cytosolic enzyme glycerol-3-phosphate dehydrogenase [NAD(+)] to synthesize sn-glycerol 3-phosphate. Second, the mitochondrial outer membrane enzyme glycerol-3-phosphate acyltransferase esterifies an acyl-group to the sn-1 position of sn-glycerol 3-phosphate to form 1-acyl-sn-glycerol 3-phosphate (lysophosphatidic acid or LPA). Third, the enzyme 1-acyl-sn-glycerol-3-phosphate acyltransferase converts LPA into phosphatidic acid (PA or 1,2-diacyl-sn-glycerol 3-phosphate) by esterifying an acyl-group to the sn-2 position of the glycerol backbone. PA is then transferred to the inner mitochondrial membrane to continue cardiolipin synthesis. Fourth, magnesium-dependent phosphatidate cytidylyltransferase catalyzes the conversion of PA into CDP-diacylglycerol. Fifth, CDP-diacylglycerol--glycerol-3-phosphate 3-phosphatidyltransferase synthesizes phosphatidylglycerophosphate (PGP). Sixth, phosphatidylglycerophosphatase and protein-tyrosine phosphatase dephosphorylates PGP to form phosphatidylglycerol (PG). Last, cardiolipin synthase catalyzes the synthesis of cardiolipin by transferring a phosphatidyl group from a second CDP-diacylglycerol to PG. It requires a divalent metal cation cofactor.

Reactions among these elements
1. Dihydroxyacetone phosphate + NADH => Glycerol 3-phosphate + NAD; enzyme: Glycerol-3-phosphate dehydrogenase [NAD(+)], cytoplasmic (GPD1)
2. CDP-DG(14:0/14:0) + Glycerol 3-phosphate => PGP(14:0/14:0) + Cytidine monophosphate; enzyme: CDP-diacylglycerol--glycerol-3-phosphate 3-phosphatidyltransferase, mitochondrial
3. Tetradecanoyl-CoA  + Glycerol 3-phosphate => Coenzyme A + LysoPA(14:0/0:0); enzyme: Glycerol-3-phosphate acyltransferase (GPAM), glycerol-3-phosphate acyltransferase
4. LysoPA(14:0/0:0) + Tetradecanoyl-CoA  => Coenzyme A + PA(14:0/14:0); enzyme: 1-Acyl-sn-glycerol-3-phosphate acyltransferase epsilon

Proteins
Glycerol-3-phosphate dehydrogenase [NAD(+)], cytoplasmic (GPD1, P21695); 1-Acyl-sn-glycerol-3-phosphate acyltransferase epsilon (AGPAT5, Q9NUQ2); Phosphatidate cytidylyltransferase 2 (CDS2, O95674); CDP-diacylglycerol--glycerol-3-phosphate 3-phosphatidyltransferase, mitochondrial (PGS1, Q32NB8); Phosphatidylglycerophosphatase and protein-tyrosine phosphatase 1 (PTPMT1, Q8WUK0); Cardiolipin synthase (CRLS1, Q9UJA2); Glycerol-3-phosphate acyltransferase

Genes in the diagram
GPAM

Metabolites
CDP-DG(14:0/14:0); CDP-DG(i-16:0/i-16:0); Coenzyme A; Cytidine monophosphate; Cytidine triphosphate; Dihydroxyacetone phosphate; Glycerol 3-phosphate; Hydrogen Ion; LysoPA(14:0/0:0); NAD; NADH; PA(14:0/14:0); PG(16:0/16:0); PGP(14:0/14:0); Phosphate; Pyrophosphate; Tetradecanoyl-CoA ; Water

References
PMID 16678169, PMID 21173190, PMID 22409430, PMID 16460752, PMID 24549054, PMID 7772607, PMID 14702039, PMID 17974005